AGORA 1.03 Yersinia enterocolitica subsp. enterocolitica 8081: Pyruvate metabolism
Organism: Yersinia enterocolitica subsp. enterocolitica 8081
22 reactions and 32 genes.

1. 2-Oxogluterate synthase (AKGS)
   carbon dioxide + Nicotinamide adenine dinucleotide - reduced + Succinyl-CoA -> 2-Oxoglutarate + Coenzyme A + Nicotinamide adenine dinucleotide  (cytosol)
   Genes: 393305.7.peg.3131 or 393305.7.peg.3132

2. alcohol dehydrogenase (glycerol) (ALCD19), EC 1.1.1.21, 1.1.1.72
   D-Glyceraldehyde + proton + Nicotinamide adenine dinucleotide - reduced <-> Glycerol + Nicotinamide adenine dinucleotide  (cytosol)
   Genes: g.26596.CDS.2968 or g.26596.CDS.3076

3. S lactate acetaldehyde lyase formate forming, irreversible (LACLi)
   (S)-lactate -> acetaldehyde + Formate  (cytosol)
   Genes: g.26596.CDS.378 or g.26596.CDS.1522

4. acetaldehyde dehydrogenase (acetylating) (ACALD), EC 1.2.1.10
   acetaldehyde + Coenzyme A + Nicotinamide adenine dinucleotide <-> Acetyl-CoA + proton + Nicotinamide adenine dinucleotide - reduced  (cytosol)
   Genes: g.26596.CDS.2968

5. Acetyl-CoA:carbon-dioxide ligase (ADP-forming) (ACCOACL)
   Acetyl-CoA + Carboxybiotin-carboxyl-carrier protein -> Holocarboxylase (biotin covalent bound to Lys residue of apoC) + Malonyl-CoA  (cytosol)
   Genes: g.26596.CDS.1643 and g.26596.CDS.3371

6. Pyruvate-flavodoxin oxidoreductase (EC 1.2.7.-) (POR4)
   Acetyl-CoA + carbon dioxide + Reduced ferredoxin <-> Coenzyme A + Oxidized ferredoxin + proton + pyruvate  (cytosol)
   Genes: g.26596.CDS.2494

7. D-Lactate Dehydrogenase (LDH_D), EC 1.1.1.28
   (R)-lactate + Nicotinamide adenine dinucleotide <-> proton + Nicotinamide adenine dinucleotide - reduced + pyruvate  (cytosol)
   Genes: (g.26596.CDS.3078 or g.26596.CDS.2817) or (g.26596.CDS.3078 or g.26596.CDS.2817)

8. pyruvate formate lyase (PFL), EC 2.3.1.54
   Coenzyme A + pyruvate -> Acetyl-CoA + Formate  (cytosol)
   Genes: (g.26596.CDS.1401 or g.26596.CDS.510 or g.26596.CDS.372 or g.26596.CDS.1668) or (g.26596.CDS.709 or g.26596.CDS.1233)

9. phosphotransacetylase (PTAr), EC 2.3.1.8
   Acetyl-CoA + hydrogenphosphate <-> Acetyl phosphate + Coenzyme A  (cytosol)
   Genes: g.26596.CDS.1226

10. acetate kinase (ACKr), EC 2.7.2.1, 2.7.2.15
   acetate + ATP <-> Acetyl phosphate + ADP  (cytosol)
   Genes: (g.26596.CDS.351 or g.26596.CDS.1990) or g.26596.CDS.351

11. acylphosphatase (2) (ACYP_2), EC 3.6.1.7
   Acetyl phosphate + Water -> acetate + proton + hydrogenphosphate  (cytosol)
   Genes: g.26596.CDS.1427

12. pyruvate oxidase (POX)
   Water + pyruvate + Ubiquinone-8 -> acetate + carbon dioxide + Ubiquinol-8  (cytosol)
   Genes: g.26596.CDS.1283

13. pyruvate decarboxylase (PYRDC), EC 4.1.1.1
   proton + pyruvate -> acetaldehyde + carbon dioxide  (cytosol)
   Genes: g.26596.CDS.1280 or g.26596.CDS.1280

14. Malic Enzyme (NADP) (ME2), EC 1.1.1.40
   (S)-malate(2-) + Nicotinamide adenine dinucleotide phosphate -> carbon dioxide + Nicotinamide adenine dinucleotide phosphate - reduced + pyruvate  (cytosol)
   Genes: g.26596.CDS.1888

15. Dihydroxyacetone phosphotransferase (DHAPT), EC 2.7.1.121
   glycerone + Phosphoenolpyruvate -> Dihydroxyacetone phosphate + pyruvate  (cytosol)
   Genes: g.26596.CDS.228 or g.26596.CDS.228 or g.26596.CDS.228 or g.26596.CDS.863 or g.26596.CDS.228 or g.26596.CDS.51

16. Methylglyoxal Synthase (MGSA), EC 4.2.3.3
   Dihydroxyacetone phosphate -> methylglyoxal + hydrogenphosphate  (cytosol)
   Genes: g.26596.CDS.1088

17. Lactoylglutathione Lyase (LGTHL), EC 4.4.1.5
   Reduced glutathione + methylglyoxal -> (R)-S-lactoylglutathionate(1-)  (cytosol)
   Genes: g.26596.CDS.2163

18. Hydroxyacylglutathione Hydrolase (GLYOX), EC 3.1.2.6
   Water + (R)-S-lactoylglutathionate(1-) -> Reduced glutathione + proton + (R)-lactate  (cytosol)
   Genes: g.26596.CDS.1100

19. D-Lactate dehydrogenase irreversible (D_LACD)
   2 Ferricytochrome c + (R)-lactate -> 2 Ferrocytochrome C + 2 proton + pyruvate  (cytosol)
   Genes: g.26596.CDS.3078 or g.26596.CDS.2817

20. D-lactate dehydrogenase (LDH_D2)
   (R)-lactate + Ubiquinone-8 -> pyruvate + Ubiquinol-8  (cytosol)
   Genes: g.26596.CDS.2817 or g.26596.CDS.3078

21. phosphoenolpyruvate carboxylase (PPC), EC 4.1.1.31
   carbon dioxide + Water + Phosphoenolpyruvate -> proton + Oxaloacetate + hydrogenphosphate  (cytosol)
   Genes: g.26596.CDS.656

22. Pyrophosphate:oxaloacetate carboxy-lyase (transphosphorylating) (PPIOAACL)
   Oxaloacetate + Diphosphate -> carbon dioxide + Phosphoenolpyruvate + hydrogenphosphate  (cytosol)
   Genes: g.26596.CDS.2600

Genes: g.26596.CDS.2968, g.26596.CDS.1643, g.26596.CDS.3371, g.26596.CDS.351, g.26596.CDS.1990, g.26596.CDS.1427, 393305.7.peg.3131, 393305.7.peg.3132, g.26596.CDS.3076, g.26596.CDS.228, g.26596.CDS.863, g.26596.CDS.51, g.26596.CDS.3078, g.26596.CDS.2817, g.26596.CDS.1100, g.26596.CDS.378, g.26596.CDS.1522, g.26596.CDS.2163, g.26596.CDS.1888, g.26596.CDS.1088, g.26596.CDS.1401, g.26596.CDS.510, g.26596.CDS.372, g.26596.CDS.1668, g.26596.CDS.709, g.26596.CDS.1233, g.26596.CDS.2494, g.26596.CDS.1283, g.26596.CDS.656, g.26596.CDS.2600, g.26596.CDS.1226, g.26596.CDS.1280